succinate to plastoquinol oxidase in an organism or community that the file does not name
Subsystem of GCA_025148125.1 (dienerlab/2026_strain_course), a genome-scale metabolic model of an organism or community that the file does not name. It holds 7 reactions.

1. fumarate reductase, EC 1.3.5.1
   Fumarate + Menaquinol 8 → Succinate + Menaquinone 8  (cytosol)

2. fumarate reductase complex (i.e. FRD, involved in anaerobic respiration, repressed in aerobic respiration), EC 1.3.5.1
   Succinate + Ubiquinone-8 → Fumarate + Ubiquinol-8  (cytosol)

3. fumarate reductase, EC 1.3.5.1
   Fumarate + 2-Demethylmenaquinol 8 → Succinate + 2-Demethylmenaquinone 8  (cytosol)

4. Succinic dehydrogenase, EC 1.3.5.1
   Succinate + Ubiquinone-6 → Fumarate + Ubiquinol-6  (cytosol)

5. fumarate reductase, EC 1.3.5.1
   Fumarate + Menaquinol6 → Succinate + Menaquinone6  (cytosol)

6. succinate dehydrogenase (menaquinol 7:0 proton), EC 1.3.5.1
   Fumarate [cytosol] + mql7 [extracellular space] ⇌ Succinate [cytosol] + Menaquinone 7 [extracellular space]

7. succinate dehydrogenase (methylmenaquinol 7: 0proton), EC 1.3.5.1
   Fumarate [cytosol] + methymenaquinol 7 [extracellular space] → Succinate [cytosol] + methylmenaquinone 7 [extracellular space]